One subsystem of Hyphomicrobium-nitrativorans (paromita98/RECONSTRUCTION-OF-GENOME-SCALE-METABOLIC-MODEL), a genome-scale metabolic model of Hyphomicrobium nitrativorans: 20 reactions.

reaction | equation | compartment | EC | gene rule | PMID
UDPglucuronate beta-D-glucuronosyltransferase(acceptor-unspecific) | UDPglucuronate + Estrone ⇌ UDP + Estrone glucuronide | cytosol | 2.4.1.17 | - | -
UDPglucuronate beta-D-glucuronosyltransferase(acceptor-unspecific) | 2 H+ + 2 UDPglucuronate + Bilirubin → 2 UDP + Bilirubin-bisglucuronoside | cytosol | 2.4.1.17 | - | -
UDPglucuronate beta-D-glucuronosyltransferase(acceptor-unspecific) | UDPglucuronate + Androsterone ⇌ UDP + Androsterone glucuronide | cytosol | 2.4.1.17 | - | -
17beta-hydroxysteroid UDP-glucuronosyltransferase | UDPglucuronate + Testosterone ⇌ UDP + Testosterone glucuronide | cytosol | 2.4.1.17 | - | -
rxn02078 | H+ + UDPglucuronate + Tretin M → UDP + Retinoyl glucuronide | cytosol | 2.4.1.17 | - | -
UDPglucuronate beta-D-glucuronosyltransferase(acceptor-unspecific) | UDPglucuronate + Estradiol ⇌ UDP + Estradiol-17beta 3-glucuronide | cytosol | 2.4.1.17 | - | -
UDPglucuronate beta-D-glucuronosyltransferase(acceptor-unspecific) | UDPglucuronate + Etiocholan-3alpha-ol-17-one ⇌ UDP + Etiocholan-3alpha-ol-17-one 3-glucuronide | cytosol | 2.4.1.17 | - | -
UDPglucuronate beta-D-glucuronosyltransferase(acceptor-unspecific) | UDPglucuronate + 2-Methoxyestrone ⇌ UDP + 2-Methoxyestrone 3-glucuronide | cytosol | 2.4.1.17 | - | -
UDPglucuronate beta-D-glucuronosyltransferase(acceptor-unspecific) | UDPglucuronate + 2-Methoxyestradiol-17beta ⇌ UDP + 2-Methoxy-estradiol-17beta 3-glucuronide | cytosol | 2.4.1.17 | - | -
UDPglucuronate beta-D-glucuronosyltransferase(acceptor-unspecific) | UDPglucuronate + Estriol ⇌ UDP + 16-Glucuronide-estriol | cytosol | 2.4.1.17 | - | -
UDP-glucuronate beta-D-glucuronosyltransferase | UDPglucuronate + Trichloroethanol ⇌ UDP + Urochloralic acid | cytosol | 2.4.1.17 | - | -
rxn11787 | UDPglucuronate + SN-38 ⇌ UDP + SN-38G | cytosol | 2.4.1.17 | - | -
rxn11789 | UDPglucuronate + Codeine ⇌ UDP + Codeine-6-glucuronide | cytosol | 2.4.1.17 | - | -
rxn11790 | UDPglucuronate + Morphine ⇌ UDP + Morphine-3-glucuronide | cytosol | 2.4.1.17 | - | -
rxn11791 | UDPglucuronate + Morphine ⇌ UDP + Morphine-6-glucuronide | cytosol | 2.4.1.17 | - | -
UDPglucuronate beta-D-glucuronosyltransferase (acceptor-unspecific) | UDPglucuronate + ROH ⇌ UDP + Glucuronide | cytosol | 2.4.1.17 | - | -
UDP-glucuronate glucuronohydrolase | H2O + UDPglucuronate → UDP + Glucuronate | cytosol | 2.4.1.17 | - | -
UDP-glucuronate glucuronohydrolase | H2O + UDPglucuronate → UDP + beta-D-Glucuronic acid | cytosol | 2.4.1.17 | - | -
R09426 | UDPglucuronate + 4-(Methylnitrosamino)-1-(3-pyridyl)-1-butanol ⇌ UDP + 4-(Methylnitrosamino)-1-(3-pyridyl)-1-butanol glucuronide | cytosol | 2.4.1.17 | - | -
R09427 | H+ + UDPglucuronate + 4-(Methylnitrosamino)-1-(3-pyridyl)-1-butanol ⇌ UDP + NNAL-N-glucuronide | cytosol | 2.4.1.17 | - | -

Subsystem: saponin biosynthesis II